One subsystem of 160491.19 (emmamglass/PATHGENN), a genome-scale metabolic model of Streptococcus pyogenes str. Manfredo: 10 reactions and 3 genes.
The model file names no subsystems; reactions are grouped by the subsystem or pathway that their identifiers have in BiGG, VMH, KEGG or MetaCyc, so a group may be only a fragment of its pathway.
The model names genes by KEGG entries, such as dex:HWD60_13890. These are probably homologs, not this organism's own genes.

reaction | equation | compartment | EC | gene rule | PMID
(S)-3-Hydroxyisobutyryl-CoA hydro-lyase | Methacrylyl-CoA + H2O <=> (S)-3-Hydroxyisobutyryl-CoA | cytosol | 4.2.1.17 | dex:HWD60_13890 | -
Enoyl-Coa Hydratase, 3-Hydroxyisovaleryl-Coa Forming | Dimethylacryloyl-CoA + H2O <=> 3-Hydroxyisovaleryl-CoA | cytosol | 4.2.1.17 | dex:HWD60_13890 | -
Unsaturated Acyl-Coa Hydratase | 2-methyl-3-hydroxy-butyryl-CoA <=> Tiglyl-CoA + H2O | cytosol | 4.2.1.17 | dex:HWD60_13890 | -
Valine Transaminase | L-Valine + 2-Oxoglutarate <=> L-Glutamate + 3-Methyl-2-oxobutanoate | cytosol | 2.6.1.42, 2.6.1.6 | spf:SpyM51094 | -
Isoleucine Transaminase | L-Isoleucine + 2-Oxoglutarate <=> L-Glutamate + 3MOP | cytosol | 2.6.1.42 | spf:SpyM51094 | -
BRANCHED-CHAINAMINOTRANSFERLEU-RXN | L-Leucine + 2-Oxoglutarate <=> L-Glutamate + 4MOP | cytosol | 2.6.1.42, 2.6.1.6, 2.6.1.67 | spf:SpyM51094 | -
3-methyl-2-oxobutanoate dehydrogenase, 4-Methyl-2-oxopentanoate transforming | 4MOP + TPP + H+ <=> 3-Methyl-1-hydroxybutyl-TPP + CO2 | cytosol | 1.2.4.4 | phm:PSMK_10410 | -
3-methyl-2-oxobutanoate dehydrogenase, 3-Methyl-2-oxopentanoate transforming | 3MOP + TPP + H+ <=> 2-Methyl-1-hydroxybutyl-TPP + CO2 | cytosol | 1.2.4.4 | phm:PSMK_10410 | -
3-methyl-2-oxobutanoate dehydrogenase | TPP + H+ + 3-Methyl-2-oxobutanoate <=> CO2 + 2-Methyl-1-hydroxypropyl-TPP | cytosol | 1.2.4.4 | phm:PSMK_10410 | -
3-methyl-2-oxobutanoate dehydrogenase, 2-Methyl-1-hydroxypropyl-ThPP transforming | 2-Methyl-1-hydroxypropyl-TPP + Lipoamide <=> TPP + S-(2-Methylpropionyl)-dihydrolipoamide | cytosol | 1.2.4.4 | phm:PSMK_10410 | -

Genes: dex:HWD60_13890, phm:PSMK_10410, spf:SpyM51094

Subsystem: Valine, leucine and isoleucine degradation